A KEGG organism pathway
Organism: Coccidioides posadasii (Eukaryotes > Fungi > Ascomycetes > Eurotiomycetes) (part 1 of 3)
Projected from a reference pathway through KEGG orthologs, so not all of it need apply to this organism.

## Reaction sequence 1
Step 1: Pyruvate <=> (S)-2-Acetolactate. (S)-2-Acetolactate + CO2 <=> 2 Pyruvate (R00226, EC 2.2.1.6). Catalysed by acetolactate synthase I/II/III large subunit: ILV2 (9694134), CPC735_006780; acetolactate synthase I/III small subunit: D8B26_003511 (9693778), CPC735_003190.
Step 2: (S)-2-Acetolactate <=> 3-Hydroxy-3-methyl-2-oxobutanoic acid (R05071, EC 1.1.1.86). Catalysed by ketol-acid reductoisomerase: ILV5 (9693285), CPC735_067570.
Step 3: 3-Hydroxy-3-methyl-2-oxobutanoic acid <=> (R)-2,3-Dihydroxy-3-methylbutanoate. (R)-2,3-Dihydroxy-3-methylbutanoate + NADP+ <=> 3-Hydroxy-3-methyl-2-oxobutanoic acid + NADPH + H+ (R04440, EC 1.1.1.86). Catalysed by ketol-acid reductoisomerase: ILV5, CPC735_067570.
Alternative to steps 2-3: (S)-2-Acetolactate => (R)-2,3-Dihydroxy-3-methylbutanoate. (R)-2,3-Dihydroxy-3-methylbutanoate + NADP+ <=> (S)-2-Acetolactate + NADPH + H+ (R04439, EC 1.1.1.86). Catalysed by ketol-acid reductoisomerase: ILV5, CPC735_067570.
Step 4: (R)-2,3-Dihydroxy-3-methylbutanoate <=> 3-Methyl-2-oxobutanoic acid. (R)-2,3-Dihydroxy-3-methylbutanoate <=> 3-Methyl-2-oxobutanoic acid + H2O (R04441, EC 4.2.1.9). Catalysed by dihydroxy-acid dehydratase: ILV3 (9693160), D8B26_003921 (9697163), CPC735_066320, CPC735_072060.
Step 5: 3-Methyl-2-oxobutanoic acid <=> L-Valine. L-Valine + 2-Oxoglutarate <=> 3-Methyl-2-oxobutanoic acid + L-Glutamate (R01214, EC 2.6.1.42). Catalysed by branched-chain amino acid aminotransferase: BAT1 (9693686), D8B26_007033 (9697443), CPC735_002250, CPC735_011210.
Step 6: New starting compound: 2-Oxobutanoate <=> (S)-2-Aceto-2-hydroxybutanoate. Pyruvate + 2-Oxobutanoate <=> (S)-2-Aceto-2-hydroxybutanoate + CO2 (R08648, EC 2.2.1.6). Catalysed by acetolactate synthase I/II/III large subunit: ILV2, CPC735_006780; acetolactate synthase I/III small subunit: D8B26_003511, CPC735_003190.
Step 7: (S)-2-Aceto-2-hydroxybutanoate <=> (R)-3-Hydroxy-3-methyl-2-oxopentanoate (R05069, EC 1.1.1.86). Catalysed by ketol-acid reductoisomerase: ILV5, CPC735_067570.
Step 8: (R)-3-Hydroxy-3-methyl-2-oxopentanoate <=> (R)-2,3-Dihydroxy-3-methylpentanoate. (R)-2,3-Dihydroxy-3-methylpentanoate + NADP+ <=> (R)-3-Hydroxy-3-methyl-2-oxopentanoate + NADPH + H+ (R05068, EC 1.1.1.86). Catalysed by ketol-acid reductoisomerase: ILV5, CPC735_067570.
Step 9: (R)-2,3-Dihydroxy-3-methylpentanoate <=> (S)-3-Methyl-2-oxopentanoic acid. (R)-2,3-Dihydroxy-3-methylpentanoate <=> (S)-3-Methyl-2-oxopentanoic acid + H2O (R05070, EC 4.2.1.9). Catalysed by dihydroxy-acid dehydratase: ILV3, D8B26_003921, CPC735_066320, CPC735_072060.
Step 10: (S)-3-Methyl-2-oxopentanoic acid <=> L-Isoleucine. L-Isoleucine + 2-Oxoglutarate <=> (S)-3-Methyl-2-oxopentanoic acid + L-Glutamate (R02199, EC 2.6.1.42). Catalysed by branched-chain amino acid aminotransferase: BAT1, D8B26_007033, CPC735_002250, CPC735_011210.

## Reaction sequence 2
Step 1: 5-Phospho-alpha-D-ribose 1-diphosphate <=> 1-(5-Phospho-D-ribosyl)-ATP. 1-(5-Phospho-D-ribosyl)-ATP + Diphosphate <=> ATP + 5-Phospho-alpha-D-ribose 1-diphosphate (R01071, EC 2.4.2.17). Catalysed by ATP phosphoribosyltransferase: HIS1 (9693574), CPC735_043900.
Step 2: 1-(5-Phospho-D-ribosyl)-ATP <=> Phosphoribosyl-AMP. 1-(5-Phospho-D-ribosyl)-ATP + H2O <=> Phosphoribosyl-AMP + Diphosphate (R04035, EC 3.6.1.31). Catalysed by phosphoribosyl-ATP pyrophosphohydrolase / phosphoribosyl-AMP cyclohydrolase / histidinol dehydrogenase: HIS4 (9694341), CPC735_008880.
Step 3: Phosphoribosyl-AMP <=> 5-(5-Phospho-D-ribosylaminoformimino)-1-(5-phosphoribosyl)-imidazole-4-carboxamide. Phosphoribosyl-AMP + H2O <=> 5-(5-Phospho-D-ribosylaminoformimino)-1-(5-phosphoribosyl)-imidazole-4-carboxamide (R04037, EC 3.5.4.19). Catalysed by phosphoribosyl-ATP pyrophosphohydrolase / phosphoribosyl-AMP cyclohydrolase / histidinol dehydrogenase: HIS4, CPC735_008880.
Step 4: 5-(5-Phospho-D-ribosylaminoformimino)-1-(5-phosphoribosyl)-imidazole-4-carboxamide <=> N-(5'-Phospho-D-1'-ribulosylformimino)-5-amino-1-(5''-phospho-D-ribosyl)-4-imidazolecarboxamide (R04640, EC 5.3.1.16). Catalysed by phosphoribosylformimino-5-aminoimidazole carboxamide ribotide isomerase: HIS6 (9694923), CPC735_026190.
Step 5: N-(5'-Phospho-D-1'-ribulosylformimino)-5-amino-1-(5''-phospho-D-ribosyl)-4-imidazolecarboxamide <=> D-erythro-1-(Imidazol-4-yl)glycerol 3-phosphate. N-(5'-Phospho-D-1'-ribulosylformimino)-5-amino-1-(5''-phospho-D-ribosyl)-4-imidazolecarboxamide + L-Glutamine <=> D-erythro-1-(Imidazol-4-yl)glycerol 3-phosphate + 1-(5'-Phosphoribosyl)-5-amino-4-imidazolecarboxamide + L-Glutamate (R04558, EC 4.3.2.10). Catalysed by imidazole glycerol-phosphate synthase: HIS7 (9695849), CPC735_035450.
Step 6: D-erythro-1-(Imidazol-4-yl)glycerol 3-phosphate <=> 3-(Imidazol-4-yl)-2-oxopropyl phosphate. D-erythro-1-(Imidazol-4-yl)glycerol 3-phosphate <=> 3-(Imidazol-4-yl)-2-oxopropyl phosphate + H2O (R03457, EC 4.2.1.19). Catalysed by imidazoleglycerol-phosphate dehydratase: HIS3 (9696569), CPC735_036350.
Step 7: 3-(Imidazol-4-yl)-2-oxopropyl phosphate <=> L-Histidinol phosphate. L-Histidinol phosphate + 2-Oxoglutarate <=> 3-(Imidazol-4-yl)-2-oxopropyl phosphate + L-Glutamate (R03243, EC 2.6.1.9). Catalysed by histidinol-phosphate aminotransferase: HIS5 (9694302), CPC735_008470.
Step 8: L-Histidinol phosphate <=> L-Histidinol. L-Histidinol phosphate + H2O <=> L-Histidinol + Orthophosphate (R03013, EC 3.1.3.15). Catalysed by histidinol-phosphatase (PHP family): HIS2 (9696036), CPC735_062690.
Step 9: L-Histidinol <=> L-Histidinal. L-Histidinol + NAD+ <=> L-Histidinal + NADH + H+ (R03012, EC 1.1.1.23). Catalysed by phosphoribosyl-ATP pyrophosphohydrolase / phosphoribosyl-AMP cyclohydrolase / histidinol dehydrogenase: HIS4, CPC735_008880.
Step 10: L-Histidinal <=> L-Histidine. L-Histidinal + H2O + NAD+ <=> L-Histidine + NADH + H+ (R01163, EC 1.1.1.23). Catalysed by phosphoribosyl-ATP pyrophosphohydrolase / phosphoribosyl-AMP cyclohydrolase / histidinol dehydrogenase: HIS4, CPC735_008880.

## Reaction sequence 3
Step 1: Glycine <=> 5-Aminolevulinate. Succinyl-CoA + Glycine <=> 5-Aminolevulinate + CoA + CO2 (R00830, EC 2.3.1.37). Catalysed by 5-aminolevulinate synthase: HEM1 (9694930), CPC735_026260.
Step 2: 5-Aminolevulinate <=> Porphobilinogen. 2 5-Aminolevulinate <=> Porphobilinogen + 2 H2O (R00036, EC 4.2.1.24). Catalysed by porphobilinogen synthase: HEM2 (9695843), CPC735_035390.
Step 3: Porphobilinogen <=> Hydroxymethylbilane. 4 Porphobilinogen + H2O <=> Hydroxymethylbilane + 4 Ammonia (R00084, EC 2.5.1.61). Catalysed by hydroxymethylbilane synthase: HEM3 (9692614), CPC735_015970.
Step 4: Hydroxymethylbilane <=> Uroporphyrinogen III. Hydroxymethylbilane <=> Uroporphyrinogen III + H2O (R03165, EC 4.2.1.75). Catalysed by uroporphyrinogen-III synthase: D8B26_001502 (9691014), CPC735_047690.
Step 5: Uroporphyrinogen III <=> Coproporphyrinogen III. Uroporphyrinogen III <=> Coproporphyrinogen III + 4 CO2 (R03197, EC 4.1.1.37). Catalysed by uroporphyrinogen decarboxylase: HEM12 (9696942), CPC735_069850.
Step 6: Coproporphyrinogen III <=> Protoporphyrinogen IX. Coproporphyrinogen III + Oxygen <=> Protoporphyrinogen IX + 2 CO2 + 2 H2O (R03220, EC 1.3.3.3). Catalysed by coproporphyrinogen III oxidase: HEM13 (9696737), CPC735_038030.
Step 7: Protoporphyrinogen IX <=> Protoporphyrin. Protoporphyrinogen IX + 3 Oxygen <=> Protoporphyrin + 3 Hydrogen peroxide (R03222, EC 1.3.3.4). Catalysed by protoporphyrinogen/coproporphyrinogen III oxidase: HEM14 (9691510), CPC735_052650.
Step 8: Protoporphyrin <=> Heme. Protoporphyrin + Fe2+ <=> Heme + 2 H+ (R00310, EC 4.98.1.1). Catalysed by protoporphyrin/coproporphyrin ferrochelatase: HEM15 (9695006), CPC735_027020.

## Reaction sequence 4
Step 1: Phosphoenolpyruvate + D-Erythrose 4-phosphate <=> 2-Dehydro-3-deoxy-D-arabino-heptonate 7-phosphate. Phosphoenolpyruvate + D-Erythrose 4-phosphate + H2O <=> 2-Dehydro-3-deoxy-D-arabino-heptonate 7-phosphate + Orthophosphate (R01826, EC 2.5.1.54). Catalysed by 3-deoxy-7-phosphoheptulonate synthase: ARO8_2 (9690558), ARO4 (9697302), AMT16_1 (9697477), CPC735_011550, CPC735_022420, CPC735_073450.
Step 2: 2-Dehydro-3-deoxy-D-arabino-heptonate 7-phosphate <=> 3-Dehydroquinate. 2-Dehydro-3-deoxy-D-arabino-heptonate 7-phosphate <=> 3-Dehydroquinate + Orthophosphate (R03083, EC 4.2.3.4). Catalysed by pentafunctional AROM polypeptide: ARO1 (9694276), CPC735_008210.
Step 3: 3-Dehydroquinate <=> 3-Dehydroshikimate. 3-Dehydroquinate <=> 3-Dehydroshikimate + H2O (R03084, EC 4.2.1.10). Catalysed by pentafunctional AROM polypeptide: ARO1, CPC735_008210.
Step 4: 3-Dehydroshikimate <=> Shikimate. Shikimate + NADP+ <=> 3-Dehydroshikimate + NADPH + H+ (R02413, EC 1.1.1.25). Catalysed by pentafunctional AROM polypeptide: ARO1, CPC735_008210.
Step 5: Shikimate <=> Shikimate 3-phosphate. ATP + Shikimate <=> ADP + Shikimate 3-phosphate (R02412, EC 2.7.1.71). Catalysed by pentafunctional AROM polypeptide: ARO1, CPC735_008210.
Step 6: Shikimate 3-phosphate <=> 5-O-(1-Carboxyvinyl)-3-phosphoshikimate. Phosphoenolpyruvate + Shikimate 3-phosphate <=> Orthophosphate + 5-O-(1-Carboxyvinyl)-3-phosphoshikimate (R03460, EC 2.5.1.19). Catalysed by pentafunctional AROM polypeptide: ARO1, CPC735_008210.
Step 7: 5-O-(1-Carboxyvinyl)-3-phosphoshikimate <=> Chorismate. 5-O-(1-Carboxyvinyl)-3-phosphoshikimate <=> Chorismate + Orthophosphate (R01714, EC 4.2.3.5). Catalysed by chorismate synthase: ARO2 (9693812), CPC735_003530.

## Reaction sequence 5
Step 1: Acetyl-CoA <=> Acetoacetyl-CoA. 2 Acetyl-CoA <=> CoA + Acetoacetyl-CoA (R00238, EC 2.3.1.16, 2.3.1.9). Catalysed by acetyl-CoA C-acetyltransferase: ERG10 (9696294), D8B26_000603 (9696518), CPC735_035840, CPC735_039190; acetyl-CoA acyltransferase 1: POT1 (9691166), D8B26_005955 (9695567), D8B26_003758 (9697304), CPC735_032630, CPC735_049210, CPC735_073470.
Step 2: Acetoacetyl-CoA + Acetyl-CoA <=> (S)-3-Hydroxy-3-methylglutaryl-CoA. (S)-3-Hydroxy-3-methylglutaryl-CoA + CoA <=> Acetyl-CoA + H2O + Acetoacetyl-CoA (R01978, EC 2.3.3.10). Catalysed by hydroxymethylglutaryl-CoA synthase: ERG13 (9694095), CPC735_006390.
Step 3: (S)-3-Hydroxy-3-methylglutaryl-CoA <=> (R)-Mevalonate. (R)-Mevalonate + CoA + 2 NADP+ <=> (S)-3-Hydroxy-3-methylglutaryl-CoA + 2 NADPH + 2 H+ (R02082, EC 1.1.1.34). Catalysed by hydroxymethylglutaryl-CoA reductase (NADPH): HMG1 (9697236), CPC735_072790.
Step 4: (R)-Mevalonate <=> (R)-5-Phosphomevalonate. ATP + (R)-Mevalonate <=> ADP + (R)-5-Phosphomevalonate (R02245, EC 2.7.1.36). Catalysed by mevalonate kinase: ERG12 (9692954), CPC735_019450.
Step 5: (R)-5-Phosphomevalonate <=> (R)-5-Diphosphomevalonate. ATP + (R)-5-Phosphomevalonate <=> ADP + (R)-5-Diphosphomevalonate (R03245, EC 2.7.4.2). Catalysed by phosphomevalonate kinase: ERG8 (9691809), CPC735_055640.
Step 6: (R)-5-Diphosphomevalonate <=> Isopentenyl diphosphate. ATP + (R)-5-Diphosphomevalonate <=> ADP + Orthophosphate + Isopentenyl diphosphate + CO2 (R01121, EC 4.1.1.33). Catalysed by diphosphomevalonate decarboxylase: MVD1 (9693721), CPC735_002620.
Step 7: Isopentenyl diphosphate <=> Dimethylallyl diphosphate (R01123, EC 5.3.3.2). Catalysed by isopentenyl-diphosphate Delta-isomerase: IDI1 (9692181), CPC735_059360.

## Reaction sequence 6
Step 1: Chorismate <=> Anthranilate. Chorismate + Ammonia <=> Anthranilate + Pyruvate + H2O (R00985, EC 4.1.3.27). Catalysed by anthranilate synthase component I: TRP2 (9691036), CPC735_047910; anthranilate synthase / indole-3-glycerol phosphate synthase / phosphoribosylanthranilate isomerase: TRP1 (9695539), CPC735_032350. Alternatively: Chorismate + L-Glutamine <=> Anthranilate + Pyruvate + L-Glutamate (R00986, EC 4.1.3.27). Catalysed by anthranilate synthase component I: TRP2, CPC735_047910; anthranilate synthase / indole-3-glycerol phosphate synthase / phosphoribosylanthranilate isomerase: TRP1, CPC735_032350.
Step 2: Anthranilate <=> N-(5-Phospho-D-ribosyl)anthranilate. N-(5-Phospho-D-ribosyl)anthranilate + Diphosphate <=> Anthranilate + 5-Phospho-alpha-D-ribose 1-diphosphate (R01073, EC 2.4.2.18). Catalysed by anthranilate phosphoribosyltransferase: CPC735_048470.
Step 3: N-(5-Phospho-D-ribosyl)anthranilate <=> 1-(2-Carboxyphenylamino)-1-deoxy-D-ribulose 5-phosphate (R03509, EC 5.3.1.24). Catalysed by anthranilate synthase / indole-3-glycerol phosphate synthase / phosphoribosylanthranilate isomerase: TRP1, CPC735_032350.
Step 4: 1-(2-Carboxyphenylamino)-1-deoxy-D-ribulose 5-phosphate <=> Indoleglycerol phosphate. 1-(2-Carboxyphenylamino)-1-deoxy-D-ribulose 5-phosphate <=> Indoleglycerol phosphate + CO2 + H2O (R03508, EC 4.1.1.48). Catalysed by anthranilate synthase / indole-3-glycerol phosphate synthase / phosphoribosylanthranilate isomerase: TRP1, CPC735_032350.
Step 5: Indoleglycerol phosphate <=> L-Tryptophan. L-Serine + Indoleglycerol phosphate <=> L-Tryptophan + D-Glyceraldehyde 3-phosphate + H2O (R02722, EC 4.2.1.20). Catalysed by tryptophan synthase: TRP5 (9696783), CPC735_068260.

## Reaction sequence 7
Step 1: Acetyl-CoA + Oxaloacetate <=> Citrate. Citrate + CoA <=> Acetyl-CoA + H2O + Oxaloacetate (R00351, EC 2.3.3.1, 2.3.3.5). Catalysed by citrate synthase: CIT1 (9695124), CPC735_012380, CPC735_028200; 2-methylcitrate synthase: D8B26_007180 (9697560).
Step 2: Citrate <=> cis-Aconitate. Citrate <=> cis-Aconitate + H2O (R01325, EC 4.2.1.3). Catalysed by aconitate hydratase: ACO1 (9691003), CPC735_047580.
Step 3: cis-Aconitate <=> Isocitrate. Isocitrate <=> cis-Aconitate + H2O (R01900, EC 4.2.1.3). Catalysed by aconitate hydratase: ACO1, CPC735_047580.
Step 4: Isocitrate <=> Glyoxylate. Isocitrate <=> Succinate + Glyoxylate (R00479, EC 4.1.3.1). Catalysed by isocitrate/methylisocitrate lyase: ICL1 (9690790), D8B26_007201 (9697573), CPC735_012510, CPC735_045450.
Step 5: Acetyl-CoA + Glyoxylate <=> (S)-Malate. (S)-Malate + CoA <=> Acetyl-CoA + H2O + Glyoxylate (R00472, EC 2.3.3.9). Catalysed by malate synthase: D8B26_007173 (9697553), CPC735_012310.
Step 6: (S)-Malate <=> Oxaloacetate. (S)-Malate + NAD+ <=> Oxaloacetate + NADH + H+ (R00342, EC 1.1.1.37). Catalysed by malate dehydrogenase: MDH1 (9693139), D8B26_000791 (9696685), CPC735_037510, CPC735_066110.

## Reaction sequence 8
Step 1: L-Aspartate <=> 4-Phospho-L-aspartate. ATP + L-Aspartate <=> ADP + 4-Phospho-L-aspartate (R00480, EC 2.7.2.4). Catalysed by aspartate kinase: HOM3 (9695176), CPC735_028720.
Step 2: 4-Phospho-L-aspartate <=> L-Aspartate 4-semialdehyde. L-Aspartate 4-semialdehyde + Orthophosphate + NADP+ <=> 4-Phospho-L-aspartate + NADPH + H+ (R02291, EC 1.2.1.11). Catalysed by aspartate-semialdehyde dehydrogenase: D8B26_005234 (9692062), CPC735_058170.
Step 3: L-Aspartate 4-semialdehyde <=> L-Homoserine. L-Homoserine + NAD+ <=> L-Aspartate 4-semialdehyde + NADH + H+ (R01773, EC 1.1.1.3). Catalysed by homoserine dehydrogenase: D8B26_003175 (9694074), CPC735_006180. Alternatively: L-Homoserine + NADP+ <=> L-Aspartate 4-semialdehyde + NADPH + H+ (R01775, EC 1.1.1.3). Catalysed by homoserine dehydrogenase: D8B26_003175, CPC735_006180.
Step 4: L-Homoserine <=> O-Phospho-L-homoserine. ATP + L-Homoserine <=> ADP + O-Phospho-L-homoserine (R01771, EC 2.7.1.39). Catalysed by homoserine kinase: THR1 (9693772), CPC735_003130.
Step 5: O-Phospho-L-homoserine <=> L-Threonine. O-Phospho-L-homoserine + H2O <=> L-Threonine + Orthophosphate (R01466, EC 4.2.3.1). Catalysed by threonine synthase: THR4 (9697020), CPC735_070630.

## Reaction sequence 9
Step 1: 3-Methyl-2-oxobutanoic acid + Acetyl-CoA <=> alpha-Isopropylmalate. alpha-Isopropylmalate + CoA <=> Acetyl-CoA + 3-Methyl-2-oxobutanoic acid + H2O (R01213, EC 2.3.3.13). Catalysed by 2-isopropylmalate synthase: D8B26_002872 (9694349), CPC735_008960.
Step 2: alpha-Isopropylmalate <=> (2R,3S)-3-Isopropylmalate. alpha-Isopropylmalate <=> 2-Isopropylmaleate + H2O (R03968, EC 4.2.1.33). Catalysed by 3-isopropylmalate dehydratase: LEU1 (9690538), CPC735_022220. Then: (2R,3S)-3-Isopropylmalate <=> 2-Isopropylmaleate + H2O (R04001, EC 4.2.1.33). Catalysed by 3-isopropylmalate dehydratase: LEU1, CPC735_022220.
Step 3: (2R,3S)-3-Isopropylmalate => 4-Methyl-2-oxopentanoate. (2R,3S)-3-Isopropylmalate + NAD+ <=> (2S)-2-Isopropyl-3-oxosuccinate + NADH + H+ (R04426, EC 1.1.1.85). Catalysed by 3-isopropylmalate dehydrogenase: LEU2 (9694492), LEU2B (9695911), CPC735_010410, CPC735_061440. Then: 4-Methyl-2-oxopentanoate + CO2 <=> (2S)-2-Isopropyl-3-oxosuccinate (R01652). Non-enzymatic.

## Reaction sequence 10
Step 1: Chorismate <=> Prephenate (R01715, EC 5.4.99.5). Catalysed by chorismate mutase: ARO7 (9694618), CPC735_023140.
Step 2: Prephenate <=> Phenylpyruvate. Prephenate <=> Phenylpyruvate + H2O + CO2 (R01373, EC 4.2.1.51). Catalysed by prephenate dehydratase: PHA2 (9695183), CPC735_028790.
Step 3: Phenylpyruvate <=> L-Phenylalanine. L-Phenylalanine + 2-Oxoglutarate <=> Phenylpyruvate + L-Glutamate (R00694, EC 2.6.1.1, 2.6.1.5, 2.6.1.57, 2.6.1.9). Catalysed by histidinol-phosphate aminotransferase: HIS5, CPC735_008470; aromatic amino acid aminotransferase I / 2-aminoadipate transaminase: ARO8_1 (9697136), CPC735_071790; aspartate aminotransferase, cytoplasmic: D8B26_002061 (9691519), AAT2 (9693332), CPC735_041480, CPC735_052740; aspartate aminotransferase, mitochondrial: AAT1 (9691234), CPC735_049890.

## Reaction sequence 11
Step 1: Dimethylallyl diphosphate + Isopentenyl diphosphate <=> Geranyl diphosphate. Dimethylallyl diphosphate + Isopentenyl diphosphate <=> Diphosphate + Geranyl diphosphate (R01658, EC 2.5.1.1). Catalysed by farnesyl diphosphate synthase: ERG20 (9695250), CPC735_029460; geranylgeranyl diphosphate synthase, type III: D8B26_002096 (9691554), BTS1 (9694845), CPC735_025410, CPC735_053090.
Step 2: Geranyl diphosphate + Isopentenyl diphosphate <=> trans,trans-Farnesyl diphosphate. Geranyl diphosphate + Isopentenyl diphosphate <=> Diphosphate + trans,trans-Farnesyl diphosphate (R02003, EC 2.5.1.10). Catalysed by farnesyl diphosphate synthase: ERG20, CPC735_029460; geranylgeranyl diphosphate synthase, type III: D8B26_002096, BTS1, CPC735_025410, CPC735_053090.
Step 3: trans,trans-Farnesyl diphosphate + Isopentenyl diphosphate <=> Geranylgeranyl diphosphate. trans,trans-Farnesyl diphosphate + Isopentenyl diphosphate <=> Diphosphate + Geranylgeranyl diphosphate (R02061, EC 2.5.1.29). Catalysed by geranylgeranyl diphosphate synthase, type III: D8B26_002096, BTS1, CPC735_025410, CPC735_053090.

## Reaction sequence 12
Step 1: L-Ornithine => N5-Hydroxy-L-ornithine. L-Ornithine + NADPH + H+ + Oxygen <=> N5-Hydroxy-L-ornithine + NADP+ + H2O (R10789, EC 1.14.13.195, 1.14.13.196). Catalysed by L-ornithine N5-monooxygenase: SID1 (9691248), D8B26_002206 (9691650), CPC735_050030, CPC735_054050.
Step 2: N5-Hydroxy-L-ornithine => N5-Acetyl-N5-hydroxy-L-ornithine. N5-Hydroxy-L-ornithine + Acetyl-CoA <=> N5-Acetyl-N5-hydroxy-L-ornithine + CoA (R13749, EC 2.3.1.-). Catalysed by N5-hydroxyornithine acetyltransferase: D8B26_000524 (9696877), CPC735_069200.
Step 3: N5-Acetyl-N5-hydroxy-L-ornithine => Ferricrocin. 3 N5-Acetyl-N5-hydroxy-L-ornithine + 2 Glycine + L-Serine <=> Ferricrocin (R13750). Catalysed by ferricrocin synthase: D8B26_002207 (9691651), CPC735_054060.

## Reaction sequence 13 (genes listed for only part of it)
Step 1: trans,trans-Farnesyl diphosphate <=> Presqualene diphosphate. 2 trans,trans-Farnesyl diphosphate <=> Diphosphate + Presqualene diphosphate (R00702, EC 2.5.1.21). Catalysed by farnesyl-diphosphate farnesyltransferase: ERG9_2 (9690716), CPC735_021300, CPC735_070290.
Step 2: Presqualene diphosphate <=> Squalene. Presqualene diphosphate + NADPH + H+ <=> Diphosphate + Squalene + NADP+ (R02872, EC 2.5.1.21). Catalysed by farnesyl-diphosphate farnesyltransferase: ERG9_2, CPC735_021300, CPC735_070290.
Step 3: Squalene <=> (S)-2,3-Epoxysqualene. Squalene + Oxygen + [Reduced NADPH---hemoprotein reductase] <=> (S)-2,3-Epoxysqualene + [Oxidized NADPH---hemoprotein reductase] + H2O (R02874, EC 1.14.14.17). Catalysed by squalene monooxygenase: ERG1 (9695008), CPC735_027040.
Step 4: (S)-2,3-Epoxysqualene <=> Lanosterol (R03199, EC 5.4.99.7). Catalysed by lanosterol synthase: ERG7_2 (9695407), ERG7_1 (9696575), CPC735_031030, CPC735_036410.
Step 5: Lanosterol <=> 4,4-Dimethyl-5alpha-cholesta-8,14,24-trien-3beta-ol. Lanosterol + 3 [Reduced NADPH---hemoprotein reductase] + 3 Oxygen <=> 4,4-Dimethyl-5alpha-cholesta-8,14,24-trien-3beta-ol + Formate + 3 [Oxidized NADPH---hemoprotein reductase] + 4 H2O (R05640, EC 1.14.14.154). Catalysed by sterol 14alpha-demethylase: ERG11_1 (9691916), ERG11_2 (9693625), CPC735_044410, CPC735_056710.
Step 6: 4,4-Dimethyl-5alpha-cholesta-8,14,24-trien-3beta-ol <=> 14-Demethyllanosterol. 14-Demethyllanosterol + NADP+ <=> 4,4-Dimethyl-5alpha-cholesta-8,14,24-trien-3beta-ol + NADPH + H+ (R05639, EC 1.3.1.70). Catalysed by Delta14-sterol reductase: ERG24_2 (9693907), ERG24_1 (9696734), CPC735_004500, CPC735_038000.
Step 7: 14-Demethyllanosterol <=> 4alpha-Methylzymosterol-4-carboxylate. 14-Demethyllanosterol + 6 Ferrocytochrome b5 + 3 Oxygen + 6 H+ <=> 4alpha-Methylzymosterol-4-carboxylate + 6 Ferricytochrome b5 + 4 H2O (R07509, EC 1.14.18.9). Catalysed by methylsterol monooxygenase: ERG25 (9695938), CPC735_061710.
Step 8: 4alpha-Methylzymosterol-4-carboxylate <=> 3-Keto-4-methylzymosterol. 4alpha-Methylzymosterol-4-carboxylate + NADP+ <=> 3-Keto-4-methylzymosterol + NADPH + H+ + CO2 (R07494, EC 1.1.1.170). Catalysed by sterol-4alpha-carboxylate 3-dehydrogenase (decarboxylating): ERG26 (9696381), CPC735_040060.
Step 9: 3-Keto-4-methylzymosterol <=> 4alpha-Methylzymosterol. 3-Keto-4-methylzymosterol + NADPH + H+ <=> 4alpha-Methylzymosterol + NADP+ (R07495, EC 1.1.1.270). Catalysed by 3-keto steroid reductase: ERG27 (9691136), CPC735_048910.
Step 10: 4alpha-Methylzymosterol <=> 4alpha-Carboxy-5alpha-cholesta-8,24-dien-3beta-ol. 4alpha-Methylzymosterol + 6 Ferrocytochrome b5 + 3 Oxygen + 6 H+ <=> 4alpha-Carboxy-5alpha-cholesta-8,24-dien-3beta-ol + 6 Ferricytochrome b5 + 4 H2O (R12403, EC 1.14.18.9). Catalysed by methylsterol monooxygenase: ERG25, CPC735_061710.
Step 11: 4alpha-Carboxy-5alpha-cholesta-8,24-dien-3beta-ol <=> Zymosterone. 4alpha-Carboxy-5alpha-cholesta-8,24-dien-3beta-ol + NADP+ <=> Zymosterone + NADPH + H+ + CO2 (R12404, EC 1.1.1.170). Catalysed by sterol-4alpha-carboxylate 3-dehydrogenase (decarboxylating): ERG26, CPC735_040060.
Step 12: Zymosterone <=> Zymosterol. Zymosterone + NADPH + H+ <=> Zymosterol + NADP+ (R12405, EC 1.1.1.270). Catalysed by 3-keto steroid reductase: ERG27, CPC735_048910.
Step 13: Zymosterol <=> Fecosterol. S-Adenosyl-L-methionine + Zymosterol <=> S-Adenosyl-L-homocysteine + Fecosterol (R04427, EC 2.1.1.41). Catalysed by sterol 24-C-methyltransferase: ERG6_1 (9695881), CPC735_061140.
Step 14: Fecosterol => Episterol. Reaction R07497. No gene is listed for this step.
Step 15: Episterol <=> 5-Dehydroepisterol. Episterol + 2 Ferrocytochrome b5 + Oxygen + 2 H+ <=> 5-Dehydroepisterol + 2 Ferricytochrome b5 + 2 H2O (R07491, EC 1.14.19.20). Catalysed by Delta7-sterol 5-desaturase: ERG3 (9696675), D8B26_007167 (9697548), CPC735_012260, CPC735_037410.
Step 16: 5-Dehydroepisterol <=> Ergosta-5,7,22,24(28)-tetraen-3beta-ol. 5-Dehydroepisterol + NADPH + H+ + Oxygen <=> Ergosta-5,7,22,24(28)-tetraen-3beta-ol + NADP+ + 2 H2O (R07506, EC 1.14.19.41). Catalysed by sterol 22-desaturase: ERG5 (9696838), CPC735_068810.
Step 17: Ergosta-5,7,22,24(28)-tetraen-3beta-ol <=> Ergosterol. Ergosterol + NADP+ <=> Ergosta-5,7,22,24(28)-tetraen-3beta-ol + NADPH + H+ (R05641, EC 1.3.1.71). Catalysed by Delta24(24(1))-sterol reductase: ERG4_2 (9696465), ERG4_1 (9696565), CPC735_036310, CPC735_040900.
Step 18: Ergosterol => Vitamin D2. Ergosterol + hn <=> Vitamin D2 (R03677). Non-enzymatic.

## Reaction sequence 14 (genes listed for only part of it)
Step 1: L-Glutamate <=> L-Glutamyl-tRNA(Glu). tRNA(Glu) + L-Glutamate + ATP <=> L-Glutamyl-tRNA(Glu) + Diphosphate + AMP (R05578, EC 6.1.1.17). Catalysed by glutamyl-tRNA synthetase: MSE1 (9692873), D8B26_003271 (9693992), CPC735_005360, CPC735_018610.
Step 2: L-Glutamyl-tRNA(Glu) <=> (S)-4-Amino-5-oxopentanoate. Reaction R04109. No gene is listed for this step.
Step 3: (S)-4-Amino-5-oxopentanoate <=> 5-Aminolevulinate. 5-Aminolevulinate <=> (S)-4-Amino-5-oxopentanoate (R02272, EC 5.4.3.8). Catalysed by glutamate-1-semialdehyde 2,1-aminomutase: D8B26_001271 (9690804), CPC735_045590.
Step 4: 5-Aminolevulinate <=> Porphobilinogen. Reaction R00036 (HEM2, CPC735_035390), as in step 2 of reaction sequence 3.
Step 5: Porphobilinogen <=> Hydroxymethylbilane. Reaction R00084 (HEM3, CPC735_015970), as in step 3 of reaction sequence 3.
Step 6: Hydroxymethylbilane <=> Uroporphyrinogen III. Reaction R03165 (D8B26_001502, CPC735_047690), as in step 4 of reaction sequence 3.
Step 7: Uroporphyrinogen III <=> Coproporphyrinogen III. Reaction R03197 (HEM12, CPC735_069850), as in step 5 of reaction sequence 3.
Step 8: Coproporphyrinogen III <=> Protoporphyrinogen IX. Reaction R03220 (HEM13, CPC735_038030), as in step 6 of reaction sequence 3.
Step 9: Protoporphyrinogen IX <=> Protoporphyrin. Reaction R03222 (HEM14, CPC735_052650), as in step 7 of reaction sequence 3.
Step 10: Protoporphyrin <=> Heme. Reaction R00310 (HEM15, CPC735_027020), as in step 8 of reaction sequence 3.

## Reaction sequence 15 (genes listed for only part of it)
Step 1: D-Ribulose 1,5-bisphosphate <=> 2-Phosphoglycolate + 3-Phospho-D-glycerate. Reaction R03140. No gene is listed for this step.
Step 2: 2-Phosphoglycolate <=> Glycolate. Reaction R01334. No gene is listed for this step.
Step 3: Glycolate + Oxygen <=> Glyoxylate + Hydrogen peroxide (R00475, EC 1.1.3.15). Catalysed by (S)-2-hydroxy-acid oxidase: D8B26_002754 (9694445), CPC735_009940.
Step 4: Hydrogen peroxide <=> Oxygen. 2 Hydrogen peroxide <=> Oxygen + 2 H2O (R00009, EC 1.11.1.6). Catalysed by catalase: CTA1_2 (9697349), D8B26_007217 (9697589), CPC735_012670, CPC735_073920.
Step 5: From the product of step 3: Glyoxylate + L-Glutamate <=> 2-Oxoglutarate + Glycine. Glycine + 2-Oxoglutarate <=> Glyoxylate + L-Glutamate (R00372, EC 2.6.1.44). Catalysed by alanine-glyoxylate transaminase / serine-glyoxylate transaminase / serine-pyruvate transaminase: D8B26_006788 (9695761), CPC735_034570.
Alternative to step 5: Glyoxylate => Glycine. L-Alanine + Glyoxylate <=> Pyruvate + Glycine (R00369, EC 2.6.1.44). Catalysed by alanine-glyoxylate transaminase / serine-glyoxylate transaminase / serine-pyruvate transaminase: D8B26_006788, CPC735_034570.
Step 6: Glycine <=> L-Serine. 5,10-Methylenetetrahydrofolate + Glycine + H2O <=> Tetrahydrofolate + L-Serine (R00945, EC 2.1.2.1). Catalysed by glycine hydroxymethyltransferase: SHM1_1 (90964832), SHM2 (9690871), SHM1_2 (9691664), CPC735_046260, CPC735_054190.
Step 7: L-Serine + Glyoxylate <=> Hydroxypyruvate + Glycine (R00588, EC 2.6.1.45). Catalysed by alanine-glyoxylate transaminase / serine-glyoxylate transaminase / serine-pyruvate transaminase: D8B26_006788, CPC735_034570.
Step 8: Hydroxypyruvate <=> D-Glycerate. D-Glycerate + NAD+ <=> Hydroxypyruvate + NADH + H+ (R01388, EC 1.1.1.26). Catalysed by glyoxylate reductase: CPC735_009730, CPC735_048650.
Step 9: D-Glycerate <=> 3-Phospho-D-glycerate. ATP + D-Glycerate <=> ADP + 3-Phospho-D-glycerate (R01514, EC 2.7.1.31). Catalysed by D-glycerate 3-kinase: D8B26_004751 (9696049), CPC735_062820.
Step 10: From the product of step 7: Glycine <=> Ammonia. Glycine + Tetrahydrofolate + NAD+ <=> 5,10-Methylenetetrahydrofolate + Ammonia + CO2 + NADH + H+ (R01221, EC 1.4.1.27). Catalysed by glycine cleavage system P protein (glycine dehydrogenase): GCV2 (9695887), CPC735_061200; dihydrolipoyl dehydrogenase: LPD1 (9693212), CPC735_066840; glycine cleavage system T protein (aminomethyltransferase): GCV1 (9695608), CPC735_033040; glycine cleavage system H protein: GCV3 (9692486), CPC735_014670.

## Reaction sequence 16 (genes listed for only part of it)
Step 1: L-Glutamyl-tRNA(Glu) <=> (S)-4-Amino-5-oxopentanoate. Reaction R04109. No gene is listed for this step.
Step 2: (S)-4-Amino-5-oxopentanoate <=> 5-Aminolevulinate. Reaction R02272 (D8B26_001271, CPC735_045590), as in step 3 of reaction sequence 14.
Step 3: 5-Aminolevulinate <=> Porphobilinogen. Reaction R00036 (HEM2, CPC735_035390), as in step 2 of reaction sequence 3.
Step 4: Porphobilinogen <=> Hydroxymethylbilane. Reaction R00084 (HEM3, CPC735_015970), as in step 3 of reaction sequence 3.
Step 5: Hydroxymethylbilane <=> Uroporphyrinogen III. Reaction R03165 (D8B26_001502, CPC735_047690), as in step 4 of reaction sequence 3.
Step 6: Uroporphyrinogen III <=> Precorrin 2. 2 S-Adenosyl-L-methionine + Uroporphyrinogen III <=> 2 S-Adenosyl-L-homocysteine + Precorrin 2 (R03194, EC 2.1.1.107). Catalysed by uroporphyrin-III C-methyltransferase: D8B26_005305 (9691998), CPC735_057530.
Step 7: Precorrin 2 <=> Sirohydrochlorin. Precorrin 2 + NAD+ <=> Sirohydrochlorin + NADH + H+ (R03947, EC 1.3.1.76). Catalysed by precorrin-2 dehydrogenase / sirohydrochlorin ferrochelatase: MET8 (9693140), CPC735_066120.
Step 8: Sirohydrochlorin <=> Siroheme. Siroheme + 2 H+ <=> Fe2+ + Sirohydrochlorin (R02864, EC 4.99.1.4). Catalysed by precorrin-2 dehydrogenase / sirohydrochlorin ferrochelatase: MET8, CPC735_066120.

## Reaction sequence 17 (genes listed for only part of it)
Step 1: GTP <=> 2,5-Diamino-6-(5-phospho-D-ribosylamino)pyrimidin-4(3H)-one. GTP + 4 H2O <=> Formate + 2,5-Diamino-6-(5-phospho-D-ribosylamino)pyrimidin-4(3H)-one + 2 Orthophosphate (R00425, EC 3.5.4.25). Catalysed by GTP cyclohydrolase II: RIB1 (9694805), CPC735_025010.
Step 2: 2,5-Diamino-6-(5-phospho-D-ribosylamino)pyrimidin-4(3H)-one <=> 5-Amino-6-(5'-phosphoribosylamino)uracil. Reaction R03459. No gene is listed for this step.
Step 3: 5-Amino-6-(5'-phosphoribosylamino)uracil <=> 5-Amino-6-(5'-phospho-D-ribitylamino)uracil. Reaction R03458. No gene is listed for this step.
Step 4: 5-Amino-6-(5'-phospho-D-ribitylamino)uracil <=> 5-Amino-6-(1-D-ribitylamino)uracil. Reaction R07280. No gene is listed for this step.
Step 5: New starting compound: D-Ribulose 5-phosphate <=> L-3,4-Dihydroxybutan-2-one 4-phosphate. D-Ribulose 5-phosphate <=> L-3,4-Dihydroxybutan-2-one 4-phosphate + Formate (R07281, EC 4.1.99.12). Catalysed by 3,4-dihydroxy 2-butanone 4-phosphate synthase: D8B26_001547 (9691055), CPC735_048100.
Step 6: 5-Amino-6-(1-D-ribitylamino)uracil + L-3,4-Dihydroxybutan-2-one 4-phosphate <=> 6,7-Dimethyl-8-(D-ribityl)lumazine. 5-Amino-6-(1-D-ribitylamino)uracil + L-3,4-Dihydroxybutan-2-one 4-phosphate <=> 6,7-Dimethyl-8-(D-ribityl)lumazine + 2 H2O + Orthophosphate (R04457, EC 2.5.1.78). Catalysed by 6,7-dimethyl-8-ribityllumazine synthase: D8B26_006909 (9692365), CPC735_000680.
Step 7: 6,7-Dimethyl-8-(D-ribityl)lumazine <=> Riboflavin. 2 6,7-Dimethyl-8-(D-ribityl)lumazine <=> Riboflavin + 5-Amino-6-(1-D-ribitylamino)uracil (R00066, EC 2.5.1.9). Catalysed by riboflavin synthase: RIB5 (9694178), CPC735_007230.
Step 8: Riboflavin <=> FMN. ATP + Riboflavin <=> ADP + FMN (R00549, EC 2.7.1.26). Catalysed by riboflavin kinase: FMN1 (9691592), CPC735_053470.
Step 9: FMN <=> FAD. ATP + FMN <=> Diphosphate + FAD (R00161, EC 2.7.7.2). Catalysed by FAD synthetase: D8B26_005091 (9692189), CPC735_059440.

## Reaction sequence 18
Step 1: L-Valine <=> 3-Methyl-2-oxobutanoic acid. Reaction R01214 (BAT1, D8B26_007033, CPC735_002250, CPC735_011210), as in step 5 of reaction sequence 1.
Step 2: 3-Methyl-2-oxobutanoic acid <=> 2-Dehydropantoate. 5,10-Methylenetetrahydrofolate + 3-Methyl-2-oxobutanoic acid + H2O <=> Tetrahydrofolate + 2-Dehydropantoate (R01226, EC 2.1.2.11). Catalysed by 3-methyl-2-oxobutanoate hydroxymethyltransferase: D8B26_001976 (9691439), CPC735_051940.
Step 3: 2-Dehydropantoate <=> (R)-Pantoate. (R)-Pantoate + NADP+ <=> 2-Dehydropantoate + NADPH + H+ (R02472, EC 1.1.1.169). Catalysed by 2-dehydropantoate 2-reductase: D8B26_005272 (9692026), CPC735_057810.
Step 4: New starting compound: L-Aspartate <=> beta-Alanine. L-Aspartate <=> beta-Alanine + CO2 (R00489, EC 4.1.1.15). Catalysed by glutamate decarboxylase: D8B26_003295 (9693970), D8B26_000637 (9696550), D8B26_007103 (9697493), CPC735_005140, CPC735_011710, CPC735_036160.
Step 5: (R)-Pantoate + beta-Alanine <=> Pantothenate. ATP + (R)-Pantoate + beta-Alanine <=> AMP + Diphosphate + Pantothenate (R02473, EC 6.3.2.1). Catalysed by pantoate--beta-alanine ligase: PAN6 (9691840), CPC735_055950.

## Reaction sequence 19 (genes listed for only part of it)
Step 1: Ammonia <=> L-Glutamine. ATP + L-Glutamate + Ammonia <=> ADP + Orthophosphate + L-Glutamine (R00253, EC 6.3.1.2). Catalysed by glutamine synthetase: GLN1 (9692562), D8B26_007150 (9697532), CPC735_012100, CPC735_015440.
Step 2: L-Glutamine <=> Carbamoyl phosphate. 2 ATP + L-Glutamine + HCO3- + H2O <=> 2 ADP + Orthophosphate + L-Glutamate + Carbamoyl phosphate (R00575, EC 6.3.5.5). Catalysed by carbamoyl-phosphate synthase large subunit: CPA2 (9696269), CPC735_038940; carbamoyl-phosphate synthase small subunit: CPA1 (9694933), CPC735_026290; carbamoyl-phosphate synthase / aspartate carbamoyltransferase: D8B26_002566 (9694590), CPC735_022860.
Step 3: Carbamoyl phosphate <=> L-Citrulline. Carbamoyl phosphate + L-Ornithine <=> Orthophosphate + L-Citrulline (R01398, EC 2.1.3.3). Catalysed by ornithine carbamoyltransferase: ARG3 (9693776), CPC735_003170.
Step 4: L-Citrulline <=> N-(L-Arginino)succinate. ATP + L-Citrulline + L-Aspartate <=> AMP + Diphosphate + N-(L-Arginino)succinate (R01954, EC 6.3.4.5). Catalysed by argininosuccinate synthase: ARG1_1 (9694264), CPC735_008090.
Step 5: N-(L-Arginino)succinate <=> L-Arginine. N-(L-Arginino)succinate <=> Fumarate + L-Arginine (R01086, EC 4.3.2.1). Catalysed by argininosuccinate lyase: ARG4 (9691296), CPC735_050510.
Step 6: L-Arginine <=> CO2 + Ammonia. Reaction R13308. No gene is listed for this step.

## Reaction sequence 20 (genes listed for only part of it)
Step 1: (R)-Mevalonate <=> Mevalonyl-CoA (R13751). Catalysed by mevalonyl-CoA ligase: SID4 (9691247), CPC735_050020.
Step 2: Mevalonyl-CoA => Anhydromevalonyl-CoA. Reaction R13752. No gene is listed for this step.

The pathway described above: Biosynthesis of secondary metabolites - Coccidioides posadasii
KEGG pathway cpw01110
Class: Pathway map
